Organism: Rattus norvegicus
Category: Metabolic
Propagated by homology from PW020629

Description:
A triglyceride (TG, triacylglycerol, TAG, or triacylglyceride) is an ester derived from glycerol and three fatty acids. Triglycerides are the main constituents of body fat in humans and other animals, as well as vegetable fat. They are also present in the blood to enable the bidirectional transference of adipose fat and blood glucose from the liver, and are a major component of human skin oils. (Wikipedia) De novo biosynthesis of triglycerides is also known as the phosphatidic acid pathway, and it is mainly associated with the liver and adipose tissue. All membrane-localized enzymes are coloured dark green in the image. First, dihydroxyacetone phosphate (or glycerone phosphate) from glycolysis is used by the cytosolic enzyme glycerol-3-phosphate dehydrogenase [NAD(+)] to synthesize sn-glycerol 3-phosphate. Second, the mitochondrial outer membrane enzyme glycerol-3-phosphate acyltransferase esterifies an acyl-group to the sn-1 position of sn-glycerol 3-phosphate to form 1-acyl-sn-glycerol 3-phosphate (lysophosphatidic acid or LPA). The next three steps are localized to the endoplasmic reticulum membrane. The enzyme 1-acyl-sn-glycerol-3-phosphate acyltransferase converts LPA into phosphatidic acid (1,2-diacyl-sn-glycerol 3-phosphate) by esterifying an acyl-group to the sn-2 position of the glycerol backbone. Next, magnesium-dependent phosphatidate phosphatase catalyzes the conversion of phosphatidic acid into diacylglycerol. Last, the enzyme diacylglycerol O-acyltransferase synthesizes triacylglycerol from diacylglycerol and a fatty acyl-CoA.

Reactions among these elements:
1. Dihydroxyacetone phosphate + NADH => Glycerol 3-phosphate + NAD; catalyst: Glycerol-3-phosphate dehydrogenase [NAD(+)], cytoplasmic
2. Docosanoyl-CoA + Glycerol 3-phosphate => Coenzyme A + LysoPA(22:0/0:0); catalyst: Glycerol-3-phosphate acyltransferase (Gpat2)
3. LysoPA(22:0/0:0) + Meadoyl-CoA => Coenzyme A + PA(22:0/20:3(5Z,8Z,11Z)); catalyst: 1-Acyl-sn-glycerol-3-phosphate acyltransferase
4. PA(22:0/20:3(5Z,8Z,11Z)) + Water => DG(22:0/20:3(5Z,8Z,11Z)/0:0) + Phosphate; catalyst: Phosphatidate phosphatase
5. DG(22:0/20:3(5Z,8Z,11Z)/0:0) + Arachidonyl-CoA => TG(22:0/20:3(5Z,8Z,11Z)/20:4(5Z,8Z,11Z,14Z)) + Coenzyme A; catalyst: Diacylglycerol O-acyltransferase

Proteins:
Glycerol-3-phosphate dehydrogenase [NAD(+)], cytoplasmic (Gpd1, Q5I0F4)

Metabolites:
Arachidonyl-CoA; Coenzyme A; DG(22:0/20:3(5Z,8Z,11Z)/0:0); Dihydroxyacetone phosphate; Docosanoyl-CoA; Glycerol 3-phosphate; Hydrogen Ion; LysoPA(22:0/0:0); Meadoyl-CoA; NAD; NADH; PA(22:0/20:3(5Z,8Z,11Z)); Phosphate; TG(22:0/20:3(5Z,8Z,11Z)/20:4(5Z,8Z,11Z,14Z)); Water

Pathway: De Novo Triacylglycerol Biosynthesis TG(22:0/20:3(5Z,8Z,11Z)/20:4(5Z,8Z,11Z,14Z)) (PW171275)